Heriocheircanceri (maureencarey/paradigm): Fatty Acid Metabolism
Organism: an organism or community that the file does not name
4 reactions and 1 gene.
The model file names no subsystems; reactions are grouped by the subsystem or pathway that their identifiers have in BiGG, VMH, KEGG or MetaCyc, so a group may be only a fragment of its pathway.

- ATP + Coniferonic acid (18:4(5Z,9Z,12Z,15Z)) + Coenzyme A => AMP + Coniferonyl-coa + H+ + Diphosphate in the cytosol. Coniferonic acid:CoA ligase (AMP-forming), encoded by A0H76_558-t39_1-p1.
- ATP + Coenzyme A + Pinolenic acid (18:3(5Z,9Z,12Z)) => AMP + Pinolenyl-coa + Diphosphate in the cytosol. Pinolenic acid:CoA ligase (AMP-forming), encoded by A0H76_558-t39_1-p1.
- ATP + Coenzyme A + Dodecanoate (n-C12:0) => AMP + Dodecanoyl-CoA (n-C12:0CoA) + Diphosphate in the cytosol. Long-Chain-Fatty-Acid Coenzyme A Ligase, no gene assigned.
- ATP + Coenzyme A + Tetradecenoate (n-C14:1) => AMP + Diphosphate + Tetradecenoyl-CoA (n-C14:1CoA) in the cytosol. Fatty acid  CoA ligase  tetradecenoate (EC 6.2.1.3), no gene assigned.